A KEGG organism pathway
Organism: Pseudoalteromonas sp. MM1 (Prokaryotes > Bacteria > other Gammaproteobacteria > Pseudoalteromonas)
Genes are placed on KEGG's reference pathway by orthology. The organism may not use every step.

[Reaction sequence 1]
(1) Phosphatidate => CDP-diacylglycerol. CTP + Phosphatidate <=> Diphosphate + CDP-diacylglycerol (R01799, EC 2.7.7.41). Catalysed by phosphatidate cytidylyltransferase: cdsA (PspMM1_22030).
(2) CDP-diacylglycerol => Phosphatidylserine. CDP-diacylglycerol + L-Serine <=> CMP + Phosphatidylserine (R01800, EC 2.7.8.8). Catalysed by CDP-diacylglycerol---serine O-phosphatidyltransferase: PspMM1_17780.
(3) Phosphatidylserine => Phosphatidylethanolamine. Phosphatidylserine <=> Phosphatidylethanolamine + CO2 (R02055, EC 4.1.1.65). Catalysed by phosphatidylserine decarboxylase: psd (PspMM1_05010).

[Further reactions]
* 1,2-Diacyl-sn-glycerol => Phosphatidate. ATP + 1,2-Diacyl-sn-glycerol <=> ADP + Phosphatidate (R02240, EC 2.7.1.107). Catalysed by diacylglycerol kinase (ATP): dgkA_1 (PspMM1_02680), dgkA_2 (PspMM1_29670).
* Phosphatidylcholine => 1-Acyl-sn-glycero-3-phosphocholine. Phosphatidylcholine + H2O <=> 1-Acyl-sn-glycero-3-phosphocholine + Fatty acid (R01315, EC 3.1.1.4). Catalysed by phospholipase A1/A2: PspMM1_01940.
* Phosphatidylcholine => 2-Acyl-sn-glycero-3-phosphocholine. Phosphatidylcholine + H2O <=> 2-Acyl-sn-glycero-3-phosphocholine + Fatty acid (R01316, EC 3.1.1.32). Catalysed by phospholipase A1/A2: PspMM1_01940.
* sn-Glycero-3-phosphocholine => sn-Glycerol 3-phosphate + Choline. sn-Glycero-3-phosphocholine + H2O <=> Choline + sn-Glycerol 3-phosphate (R01030, EC 3.1.4.46). Catalysed by glycerophosphoryl diester phosphodiesterase: PspMM1_09370, PspMM1_26680.
* sn-Glycerol 3-phosphate <=> Glycerone phosphate. sn-Glycerol 3-phosphate + NAD+ <=> Glycerone phosphate + NADH + H+ (R00842, EC 1.1.1.94). Catalysed by glycerol-3-phosphate dehydrogenase (NAD(P)+): gpsA (PspMM1_28260).
* 1-Acyl-sn-glycerol 3-phosphate => Phosphatidate. Phosphatidate + CoA <=> 1-Acyl-sn-glycerol 3-phosphate + Acyl-CoA (R02241, EC 2.3.1.51). Catalysed by 1-acyl-sn-glycerol-3-phosphate acyltransferase: plsC (PspMM1_05750).
* sn-Glycerol 3-phosphate <=> Glycerone phosphate. sn-Glycerol 3-phosphate + NADP+ <=> Glycerone phosphate + NADPH + H+ (R00844, EC 1.1.1.94). Catalysed by glycerol-3-phosphate dehydrogenase (NAD(P)+): gpsA.
* sn-Glycerol 3-phosphate <=> Glycerone phosphate. sn-Glycerol 3-phosphate + FAD <=> Glycerone phosphate + FADH2 (R00848, EC 1.1.5.3). Catalysed by glycerol-3-phosphate dehydrogenase: glyD (PspMM1_02170).
* sn-Glycerol 3-phosphate => 1-Acyl-sn-glycerol 3-phosphate. sn-Glycerol 3-phosphate + Acyl-CoA <=> 1-Acyl-sn-glycerol 3-phosphate + CoA (R00851, EC 2.3.1.15). Catalysed by glycerol-3-phosphate O-acyltransferase: plsB (PspMM1_01550).
* sn-Glycerol 3-phosphate => 1-Acyl-sn-glycerol 3-phosphate. Acyl phosphate + sn-Glycerol 3-phosphate <=> 1-Acyl-sn-glycerol 3-phosphate + Orthophosphate (R12241, EC 2.3.1.275). Catalysed by acyl phosphate:glycerol-3-phosphate acyltransferase: plsY (PspMM1_08040).
* Phosphatidylserine => 2-Acyl-sn-glycero-3-phosphoserine. Phosphatidylserine + H2O <=> 2-Acyl-sn-glycero-3-phosphoserine + Fatty acid (R04034, EC 3.1.1.32). Catalysed by phospholipase A1/A2: PspMM1_01940.
* Ethanolamine <=> Acetaldehyde. Ethanolamine <=> Acetaldehyde + Ammonia (R00749, EC 4.3.1.7). Catalysed by ethanolamine ammonia-lyase large subunit: eutB (PspMM1_32570); ethanolamine ammonia-lyase small subunit: eutC (PspMM1_32580).
* Phosphatidylethanolamine => 1-Acyl-sn-glycero-3-phosphoethanolamine. Phosphatidylethanolamine + H2O <=> 1-Acyl-sn-glycero-3-phosphoethanolamine + Fatty acid (R02053, EC 3.1.1.4). Catalysed by phospholipase A1/A2: PspMM1_01940.
* sn-Glycero-3-phosphoethanolamine => Ethanolamine + sn-Glycerol 3-phosphate. sn-Glycero-3-phosphoethanolamine + H2O <=> Ethanolamine + sn-Glycerol 3-phosphate (R01470, EC 3.1.4.46). Catalysed by glycerophosphoryl diester phosphodiesterase: PspMM1_09370, PspMM1_26680.
* Phosphatidylethanolamine => 2-Acyl-sn-glycero-3-phosphoethanolamine. Phosphatidylethanolamine + H2O <=> 2-Acyl-sn-glycero-3-phosphoethanolamine + Fatty acid (R02054, EC 3.1.1.32). Catalysed by phospholipase A1/A2: PspMM1_01940.
* CDP-diacylglycerol => Phosphatidylglycerophosphate. CDP-diacylglycerol + sn-Glycerol 3-phosphate <=> CMP + Phosphatidylglycerophosphate (R01801, EC 2.7.8.5). Catalysed by CDP-diacylglycerol---glycerol-3-phosphate 3-phosphatidyltransferase: pgsA (PspMM1_12230).
* Phosphatidylglycerophosphate => Phosphatidylglycerol. Phosphatidylglycerophosphate + H2O <=> Phosphatidylglycerol + Orthophosphate (R02029, EC 3.1.3.27). Catalysed by phosphatidylglycerophosphatase A: pgpA (PspMM1_07600).

[Other genes on the map]
* lypA (PspMM1_28230): alpha/beta hydrolase [K01048; EC 3.1.1.5]

Name of this pathway: Glycerophospholipid metabolism - Pseudoalteromonas sp. MM1
KEGG pathway psmm00564
Class: Metabolism > Lipid metabolism

[Modules complete in this genome]
* Phosphatidylethanolamine (PE) biosynthesis, PA => PS => PE (M00093)
